SRR9220570.asm1 (Gibbons-Lab/2021_microbiome_course_data): Cysteine Metabolism
Organism: an organism or community that the file does not name
13 reactions and 13 genes.
The model file names no subsystems; reactions are grouped by the subsystem or pathway that their identifiers have in BiGG, VMH, KEGG or MetaCyc, so a group may be only a fragment of its pathway.

reaction | equation | compartment | EC | gene rule | PMID
3SALATAi: 3-sulfino-alanine transaminase (irreversible) | 3-Sulfino-L-alanine + 2-Oxoglutarate + H+ <-> 3-Sulfinopyruvate + L-Glutamate | cytosol | 2.6.1.1 | k141_19_182 | -
AMPTASECG: Alanyl aminopeptidase (cys-gly) | Cys Gly + H2O -> L-Cysteine + Glycine | cytosol | 3.4.11.1, 3.4.11.2, 3.4.11.23, 3.4.13.-, 3.4.13.18 | k141_12_19 or k141_9_117 | -
CYSDS: Cysteine Desulfhydrase | L-Cysteine + H2O -> Hydrogen sulfide + Ammonium + Pyruvate | cytosol | 4.4.1.1, 4.4.1.28, 4.4.1.8 | k141_29_17 or k141_29_189 or k141_29_40 or k141_9_215 | -
CYSS: Cysteine synthase | O-Acetyl-L-serine + Hydrogen sulfide -> Acetate + L-Cysteine + H+ | cytosol | 2.5.1.47, 2.5.1.65 | k141_29_155 or k141_29_16 | -
CYSDSF: Cysteine desulfurase | L-Cysteine <-> L-Alanine + Sulfur | cytosol | - | k141_29_279 | -
CYSTA: Cysteine transaminase | 2-Oxoglutarate + L-Cysteine -> L-Glutamate + Mercaptopyruvate | cytosol | 2.6.1.1, 2.6.1.3 | k141_19_182 or k141_9_260 | -
CYSS_2: Cysteine synthase | O-Acetyl-L-serine + Hydrogen sulfide -> Acetate + L-Cysteine + H+ | cytosol | 2.5.1.47, 2.5.1.65 | k141_29_16 | -
ASPA2 | 3-Sulfino-L-alanine + 2-Oxoglutarate + H+ -> 3-Sulfinopyruvate + L-Glutamate | cytosol | - | k141_19_182 | -
PAPSR: Phosphoadenylyl-sulfate reductase (thioredoxin) | 3'-Phosphoadenylyl sulfate + Reduced thioredoxin -> 2 H+ + Adenosine 3',5'-bisphosphate + Sulfite + Oxidized thioredoxin | cytosol | 1.8.4.8 | k141_5_41 | -
SERAT: Serine O-acetyltransferase | Acetyl-CoA + L-Serine <-> O-Acetyl-L-serine + CoA | cytosol | 2.3.1.30 | - | -
AHSERL4: Cysteine synthase  Thiosulfate | O-Acetyl-L-serine + Reduced thioredoxin + Thiosulfate -> Acetate + L-Cysteine + H+ + Sulfite + Oxidized thioredoxin | cytosol | 2.5.1.47, 2.5.1.49, 4.2.99.8 | k141_29_155 or k141_29_16 | -
SLCYSS: O-acetyl-L-serine sulfhydrylase | O-Acetyl-L-serine + Thiosulfate -> Acetate + S-Sulfo-L-cysteine | cytosol | 2.5.1.47 | k141_28_38 or k141_29_16 | -
SCYSSL: S-sulfo-L-cysteine sulfite lyase | 2 Reduced glutathione + S-Sulfo-L-cysteine -> L-Cysteine + Oxidized glutathione + H+ + Sulfite | cytosol | - | - | -